AGORA2 Streptococcus pneumoniae Hungary19A 6: genome-scale metabolic model of Streptococcus pneumoniae Hungary19A 6 (version 2.01)
AGORA2 reconstructs the metabolism of human-associated microbes: drafts from KBase/ModelSEED refined with the DEMETER pipeline (Heinken et al. 2023, PMID 36658342).

The model has 1090 reactions, 935 metabolites and 645 genes. Metabolites by compartment: cytosol 799, extracellular space 136.

Subsystems (reactions, genes):
- Exchange/demand reaction: 149, 111
- Transport, extracellular: 137, 125
- Glycerophospholipid metabolism: 123, 16
- Fatty acid synthesis: 92, 3
- Nucleotide interconversion: 54, 25
- Cell wall biosynthesis: 52, 20
- Glycolysis/gluconeogenesis: 29, 27
- Folate metabolism: 23, 17
- Valine, leucine, and isoleucine metabolism: 22, 11
- Pyrimidine synthesis: 22, 15
- Ubiquinone and other terpenoid-quinone biosynthesis: 21, 0
- Methionine and cysteine metabolism: 20, 22
- Starch and sucrose metabolism: 20, 8
- Peptide metabolism: 18, 2
- Pentose phosphate pathway: 18, 18
- Arginine and proline metabolism: 15, 10
- Pyruvate metabolism: 15, 20
- Aminosugar metabolism: 14, 20
- Glycine, serine, alanine, and threonine metabolism: 12, 10
- Vitamin B12 metabolism: 11, 1
- Purine synthesis: 11, 9
- Vitamin B2 metabolism: 11, 9
- Phenylalanine metabolism: 11, 12
- NAD metabolism: 11, 9
- Galactose metabolism: 10, 12
- CoA synthesis: 9, 9
- Terpenoid backbone biosynthesis: 9, 1
- Thiamine metabolism: 9, 12
- Lysine metabolism: 8, 8
- Alanine and aspartate metabolism: 8, 8
- Tryptophan metabolism: 8, 11
- Fructose and mannose metabolism: 8, 8
- Plant polysaccharide degradation: 8, 1
- Purine catabolism: 7, 6
- Heme synthesis: 7, 2
- Pyrimidine catabolism: 7, 7
- Pentose and glucuronate interconversions: 6, 4
- Glutamate metabolism: 6, 5
- Glutathione metabolism: 5, 3
- Squalene and cholesterol synthesis: 5, 5
- Vitamin B6 metabolism: 4, 5
- Nucleotide salvage pathway: 4, 4
- Reactions with no subsystem: 4, 5
- Tetrahydrobiopterin metabolism: 3, 2
- Cholesterol metabolism: 3, 2
- Urea cycle: 3, 2
- Hyaluronan metabolism: 3, 0
- Inositol phosphate metabolism: 3, 1
- Propanoate metabolism: 3, 4
- Tyrosine metabolism: 3, 4
- Fatty acid oxidation: 2, 3
- Drug metabolism: 2, 2
- Citric acid cycle: 2, 0
- Nucleotide sugar metabolism: 2, 2
- Lipopolysaccharide biosynthesis: 2, 2
- tRNA Charging: 2, 1
- ROS detoxification: 2, 2
- Benzoate degradation: 1, 1
- Butanoate metabolism: 1, 1
- Ascorbate and aldarate metabolism: 1, 1
- Biotin metabolism: 1, 3
- Miscellaneous: 1, 1
- Biosynthesis of siderophore group nonribosomal peptides: 1, 1
- Glyoxylate and dicarboxylate metabolism: 1, 1
- Oxidative phosphorylation: 1, 1
- Others: 1, 2
- Sulfur metabolism: 1, 2
- Methane metabolism: 1, 0
- Unassigned: 1, 5